Path2Models BMID000000142293: Peptidoglycan biosynthesis
Organism: Streptococcus pneumoniae gamPNI0373
17 reactions and 14 genes.
The model assigns no subsystems; reactions are grouped by the KEGG pathway of their KEGG reaction, so a group may be only a fragment of its pathway. Arrows are two-way because the pipeline did not curate directions.

1. UDP-N-acetylmuramoyl-L-alanyl-D-glutamyl-meso-2,6-diaminoheptanedioate:D-alanyl-D-alanine ligase(ADP-forming) (MNXR5251_i), EC 6.3.2.10, 6.3.2.15
   H(+) + UDP-N-acetylmuramoyl-L-alanyl-D-glutamyl-6-carboxy-L-lysyl-D-alanyl-D-alanine + ADP + phosphate <=> UDP-N-acetylmuramoyl-L-alanyl-D-gamma-glutamyl-meso-2,6-diaminoheptanedioate(4-) + ATP + D-alanyl-D-alanine  (intracellular)
   Genes: HMPREF1038_01652

2. D-alanine:D-alanine ligase (ADP-forming) (MNXR614_i), EC 6.3.2.4
   H(+) + D-alanyl-D-alanine + ADP + phosphate <=> 2 D-alanine zwitterion + ATP  (intracellular)
   Genes: HMPREF1038_01653

3. UDP-N-acetylmuramoyl-L-alanyl-D-glutamyl-L-lysine:alanyl-D-alanine ligase (ADP-forming) (MNXR56012_i), EC 6.3.2.10
   H(+) + ADP + UDP-N-acetyl-alpha-D-muramoyl-L-alanyl-gamma-D-glutamyl-L-lysyl-D-alanyl-D-alanine + phosphate <=> ATP + D-alanyl-D-alanine + UDP-N-acetylmuramoyl-L-alanyl-D-gamma-glutamyl-L-lysine(3-)  (intracellular)
   Genes: HMPREF1038_01652

4. UDP-N-acetylmuramoyl-L-alanyl-D-glutamate:L-lysine gamma-ligase (ADP-forming) (MNXR55972_i), EC 6.3.2.7
   H(+) + ADP + UDP-N-acetylmuramoyl-L-alanyl-D-gamma-glutamyl-L-lysine(3-) + phosphate <=> ATP + L-lysinium(1+) + UDP-N-acetylmuramoyl-L-alanyl-D-glutamate(4-)  (intracellular)
   Genes: HMPREF1038_01514

5. UDP-N-acetylmuramoyl-L-alanyl-D-glutamate:(L)-meso-2,6-diaminoheptanedioate gamma-ligase (ADP-forming) (MNXR5186_i), EC 6.3.2.13
   H(+) + UDP-N-acetylmuramoyl-L-alanyl-D-gamma-glutamyl-meso-2,6-diaminoheptanedioate(4-) + ADP + phosphate <=> ATP + meso-2,6-diaminopimelic acid dizwitterion + UDP-N-acetylmuramoyl-L-alanyl-D-glutamate(4-)  (intracellular)
   Genes: HMPREF1038_01572

6. UDP-N-acetylmuramoyl-L-alanine:D-glutamate ligase(ADP-forming) (MNXR5205_i), EC 6.3.2.9
   H(+) + ADP + phosphate + UDP-N-acetylmuramoyl-L-alanyl-D-glutamate(4-) <=> UDP-N-acetylmuramoyl-L-alaninate(3-) + ATP + D-glutamate  (intracellular)
   Genes: HMPREF1038_00713

7. UDP-N-acetylmuramate:L-alanine ligase (ADP-forming) (MNXR55986_i), EC 6.3.2.8
   H(+) + UDP-N-acetylmuramoyl-L-alaninate(3-) + ADP + phosphate <=> ATP + L-alanine zwitterion + UDP-N-acetyl-alpha-D-muramate  (intracellular)
   Genes: HMPREF1038_01504

8. UDP-N-acetylmuramate:NADP+ oxidoreductase (MNXR56251_i), EC 1.1.1.158
   H(+) + NADH(2-) + UDP-N-acetyl-3-O-(1-carboxylatovinyl)-alpha-D-glucosamine <=> UDP-N-acetyl-alpha-D-muramate + NAD(+)  (intracellular)
   Genes: HMPREF1038_01378

9. UDP-N-acetylmuramate:NADP+ oxidoreductase (MNXR55988_i), EC 1.1.1.158
   H(+) + UDP-N-acetyl-3-O-(1-carboxylatovinyl)-alpha-D-glucosamine + NADPH <=> NADP(+) + UDP-N-acetyl-alpha-D-muramate  (intracellular)
   Genes: HMPREF1038_01378

10. undecaprenyl-diphosphate phosphohydrolase (MNXR56541_i), EC 3.6.1.27
   H2O + Undecaprenyl diphosphate <=> H(+) + ditrans,octacis-undecaprenyl phosphate + phosphate  (intracellular)
   Genes: HMPREF1038_00500

11. UDPMurAc(oyl-L-Ala-D-gamma-Glu-L-Lys-D-Ala-D-Ala):undecaprenyl-phosphate phospho-N-acetylmuramoyl-pentapeptide-transferase (MNXR59903_i), EC 2.7.8.13
   undecaprenyldiphosphonato-N-acetylmuramoyl-L-alanyl-D-gamma-glutamyl-L-lysyl-D-alanyl-D-alanine + UMP(2-) <=> UDP-N-acetyl-alpha-D-muramoyl-L-alanyl-gamma-D-glutamyl-L-lysyl-D-alanyl-D-alanine + ditrans,octacis-undecaprenyl phosphate  (intracellular)
   Genes: HMPREF1038_00385

12. UDP-N-acetylmuramoyl-L-alanyl-gamma-D-glutamyl-meso-2,6-diaminopimeloyl-D-alanyl-D-alanine:undecaprenyl-phosphate phospho-N-acetylmuramoyl-pentapeptide-transferase (MNXR36199_i), EC 2.7.8.13
   UDP-N-acetylmuramoyl-L-alanyl-D-glutamyl-6-carboxy-L-lysyl-D-alanyl-D-alanine + ditrans,octacis-undecaprenyl phosphate <=> N-acetylmuramoyl-L-alanyl-D-glutamyl-meso-2,6-diaminopimelyl-D-alanyl-D-alanine-diphosphoundecaprenol + UMP(2-)  (intracellular)
   Genes: HMPREF1038_00385

13. UDP-N-acetyl-D-glucosamine:undecaprenyl-diphospho-N-acetylmuramoyl-L-alanyl-gamma-D-glutamyl-meso-2,6-diaminopimeloyl-D-alanyl-D-alanine 4-beta-N-acetylglucosaminlytransferase (MNXR55985_i), EC 2.4.1.227
   H(+) + N-acetylmuramoyl-L-alanyl-D-glutamyl-meso-2,6-diaminopimelyl-D-alanyl-D-alanine-diphosphoundecaprenyl-N-acetylglucosamine + UDP <=> N-acetylmuramoyl-L-alanyl-D-glutamyl-meso-2,6-diaminopimelyl-D-alanyl-D-alanine-diphosphoundecaprenol + UDP-N-acetyl-alpha-D-glucosamine(2-)  (intracellular)
   Genes: HMPREF1038_00714

14. Phosphoenolpyruvate:UDP-N-acetyl-D-glucosamine 1-carboxyvinyl-transferase (MNXR55980_i), EC 2.5.1.7
   UDP-N-acetyl-alpha-D-glucosamine(2-) + phosphoenolpyruvate <=> UDP-N-acetyl-3-O-(1-carboxylatovinyl)-alpha-D-glucosamine + phosphate  (intracellular)
   Genes: HMPREF1038_01099 or HMPREF1038_01947

15. UDP-N-acetyl-D-glucosamine:N-acetyl-alpha-D-muramyl(oyl-L-Ala-gamma-D-Glu-L-Lys-D-Ala-D-Ala)-diphosphoundecaprenol 4-beta-N-acetylglucosaminlytransferase (MNXR55984_i), EC 2.4.1.227
   H(+) + undecaprenyldiphosphonato-N-acetyl-(N-acetylglucosaminyl)muramoyl-L-alanyl-gamma-D-glutamyl-L-lysyl-D-alanyl-D-alanine + UDP <=> undecaprenyldiphosphonato-N-acetylmuramoyl-L-alanyl-D-gamma-glutamyl-L-lysyl-D-alanyl-D-alanine + UDP-N-acetyl-alpha-D-glucosamine(2-)  (intracellular)
   Genes: HMPREF1038_00714

16. L-alanyl-tRNA:undecaprenyl-diphospho-N-acetylmuramoyl-(N-acetylglucosamine)-L-alanyl-gamma-D-glutamyl-L-lysyl-(L-alanyl)-D-alanyl-D-alanine alanyltransferase (MNXR60920_i), EC 2.3.2.-
   Undecaprenyl-diphospho-N-acetylmuramoyl-(N-acetylglucosamine)-L-alanyl-gamma-D-glutamyl-L-lysyl-(L-alanyl-L-alanyl)-D-alanyl-D-alanine + tRNA(Ala) <=> Undecaprenyl-diphospho-N-acetylmuramoyl-(N-acetylglucosamine)-L-alanyl-gamma-D-glutamyl-L-lysyl-(L-alanyl)-D-alanyl-D-alanine + Ala-tRNA(Ala)  (intracellular)
   Genes: HMPREF1038_00637

17. L-alanyl-tRNA:undecaprenyl-diphospho-N-acetylmuramoyl-(N-acetylglucosamine)-L-alanyl-gamma-D-glutamyl-L-lysyl-D-alanyl-D-alanine N6-alanyltransferase (MNXR60919_i), EC 2.3.2.10
   undecaprenyldiphosphonato-N-acetyl-(N-acetylglucosaminyl)muramoyl-L-alanyl-gamma-D-glutamyl-L-lysyl-D-alanyl-D-alanine + Ala-tRNA(Ala) <=> Undecaprenyl-diphospho-N-acetylmuramoyl-(N-acetylglucosamine)-L-alanyl-gamma-D-glutamyl-L-lysyl-(L-alanyl)-D-alanyl-D-alanine + tRNA(Ala)  (intracellular)
   Genes: HMPREF1038_00636